iCHO2101 (LewisLabUCSD/iCHO3K): TRIACYLGLYCEROL SYNTHESIS
Organism: an organism or community that the file does not name
13 reactions and 31 genes.

1. dihydroxyacetone phosphate acyltransferase
   Dihydroxyacetone phosphate + R total Coenzyme A -> CoA + acyl-dihydroxyacetone phosphate  (cytosol)
   Genes: 100765024

2. dihydroxyacetone phosphate acyltransferase
   R total Coenzyme A + Dihydroxyacetone phosphate -> CoA + acyl-dihydroxyacetone phosphate  (peroxisome)
   Genes: 100765024

3. glycerol-3-phosphate acyltransferase
   R total Coenzyme A + Glycerol 3-phosphate -> CoA + lysophosphatidic acid  (cytosol)
   Genes: 100758424

4. 1-acylglycerol-3-phosphate O-acyltransferase 1
   R total 2 coenzyme A + lysophosphatidic acid -> CoA + phosphatidate(2-)  (cytosol)
   Genes: (100758206) or (100751939) or (100761743) or (100757875) or (100763383)

5. phosphatidic acid phosphatase
   H2O + phosphatidate(2-) -> phosphate + diglyceride  (cytosol)
   Genes: (100774527) or (100771106) or (100774295)

6. diacylglycerol acyltransferase
   diglyceride + R total 3 Coenzyme A -> CoA + triglyceride  (cytosol)
   Genes: (100774981) or (100755985)

7. lipase
   H2O + triglyceride -> H+ + diglyceride + R total 3 position  (cytosol)
   Genes: (100689191) or (100768979) or (100753746)

8. lipase
   H2O + diglyceride -> H+ + R total + monoacylglycerol 2  (cytosol)
   Genes: (100689191) or (100768979) or (100753746)

9. lipase
   H2O + monoacylglycerol 2 -> H+ + Glycerol + R total 2 position  (cytosol)
   Genes: (100767455) or (100765125) or (100769391)

10. monoacylglycerol acyltransferase
   R total Coenzyme A + monoacylglycerol 2 -> CoA + diglyceride  (cytosol)

11. glycerol-3-phosphate acyltransferase
   Glycerol 3-phosphate + R total Coenzyme A -> CoA + lysophosphatidic acid  (mitochondrion)
   Genes: (100760138) or (100750356)

12. phospholipase
   H2O + phosphatidylglycerol(1-) -> H+ + R total 2 position + 1 acyl phosphoglycerol  (extracellular space)
   Genes: (100761489) or (100768312) or (100761810)

13. lipase
   H2O + triglyceride -> H+ + diglyceride + R total 3 position  (extracellular space)
   Genes: (100761374) or (100751227) or (100750935) or (100766418) or (100761083) or (100756973) or (100758718) or (100762115)

Genes: 100758206, 100751939, 100761743, 100757875, 100763383, 100774981, 100755985, 100765024, 100758424, 100760138, 100750356, 100689191, 100768979, 100753746, 100767455, 100765125, 100769391, 100761489, 100768312, 100761810, 100761374, 100751227, 100750935, 100766418, 100761083, 100756973, 100758718, 100762115, 100774527, 100771106, 100774295